EMBL GEMs Bacillus thermoamylovorans 1A1: Starch and sucrose metabolism
Organism: Bacillus thermoamylovorans 1A1
3 reactions and 4 genes.
The model file names no subsystems; reactions are grouped by the subsystem or pathway that their identifiers have in BiGG, VMH, KEGG or MetaCyc, so a group may be only a fragment of its pathway.

- H2O + Cellobiose → 2 D-Glucose in the cytosol. Beta-glucosidase (EC 3.2.1.74), encoded by WP_034768510.1.
- H2O + Maltose → 2 D-Glucose in the cytosol. Alpha glucosidase (EC 3.2.1.20), encoded by WP_034766943.1 or WP_034773344.1.
- Maltose + Phosphate → D-Glucose + Beta D Glucose 1 phosphate in the cytosol. Maltose phosphorylase (EC 2.4.1.8), encoded by WP_034766941.1.

Genes: WP_034768510.1, WP_034766943.1, WP_034773344.1, WP_034766941.1